Alternate Carbon and Nitrogen source, Amines and Polyamines Metabolism in an organism or community that the file does not name
Subsystem of SRR9220408.asm1 (Gibbons-Lab/2021_microbiome_course_data), a genome-scale metabolic model of an organism or community that the file does not name. It holds 14 reactions and 3 genes.
The model file names no subsystems; reactions are grouped by the subsystem or pathway that their identifiers have in BiGG, VMH, KEGG or MetaCyc, so a group may be only a fragment of its pathway.

1. Betaine-aldehyde dehydrogenase (BETALDHy), EC 1.2.1.8
   Betaine aldehyde + H2O + Nicotinamide adenine dinucleotide phosphate -> Glycine betaine + 2 H+ + Nicotinamide adenine dinucleotide phosphate - reduced  (cytosol)

2. Creatinase (CREAT)
   Creatine cytosol + H2O -> Sarcosine + Urea  (cytosol)

3. Sarcosine oxidase  tetrahydrofolate dependent (SARCOX2)
   O2 + Sarcosine + 5,6,7,8-Tetrahydrofolate -> Glycine + Hydrogen peroxide + 5,10-Methylenetetrahydrofolate  (cytosol)

4. Carnitine 3 dehydrogenase (CRNDH)
   L-Carnitine + Nicotinamide adenine dinucleotide -> 3 dehydrocarnitine + H+ + Nicotinamide adenine dinucleotide - reduced  (cytosol)

5. 3 oxoacid CoA transferase  Succinyl CoA dehydrocarnitine (OCOAT4)
   3 dehydrocarnitine + Succinyl-CoA -> 3 dehydrocarnitine coenzyme A + Succinate  (cytosol)

6. Glycine betaine CoA C acetyltransferase (GLYBACT1r)
   Coenzyme A + 3 dehydrocarnitine coenzyme A <-> Acetyl-CoA + Glycine betaine coenzyme A  (cytosol)

7. Glycine betaine CoA thioesterase (GLYBCOAT)
   Glycine betaine coenzyme A + H2O -> Coenzyme A + Glycine betaine + H+  (cytosol)

8. Creatinine iminohydrolase (CRTNIH)
   Creatinine + H2O + H+ -> N Methylhydantoin + Ammonium  (cytosol)
   Genes: k141_23_123

9. N methylhydantoinase  ATP hydrolysing (NMTHDA)
   ATP + 2 H2O + N Methylhydantoin -> N Carbamoylsarcosine + ADP + 2 H+ + Phosphate  (cytosol)

10. N carbamoylsarcosine amidohydrolase (CARBSARAH)
   N Carbamoylsarcosine + H2O + 2 H+ -> CO2 + Ammonium + Sarcosine  (cytosol)

11. Gamma glutamyl delta amino valeric acid hydrolase (GG15DAPAH)
   Gamma glutamyl gamma delta Aminovalerate acid + H2O -> 5-Aminopentanoate + L-Glutamate  (cytosol)
   Genes: k141_26_154

12. Gamma glutamyl cadaverine synthase (GG15DAPS)
   1,5-Diaminopentane + ATP + L-Glutamate -> ADP + Gamma glutamyl cadaverine synthase + H+ + Phosphate  (cytosol)
   Genes: k141_1_94

13. Gamma glutamyl cadaverine oxidase (GG15DAPO)
   Gamma glutamyl cadaverine synthase + H2O + O2 -> Gamma glutamyl delta Aminopentanal + Hydrogen peroxide + Ammonium  (cytosol)

14. Gamma glutamyl delta aminovalerate dehydrogenase (GG15DAPDxr)
   Gamma glutamyl delta Aminopentanal + H2O + Nicotinamide adenine dinucleotide <-> Gamma glutamyl gamma delta Aminovalerate acid + 2 H+ + Nicotinamide adenine dinucleotide - reduced  (cytosol)